B_thetaiotaomicron_VPI5482 (cumbof/muODE): 4-deoxy-L-threo-hex-4-enopyranuronate degradation
Organism: an organism or community that the file does not name
8 reactions and 6 genes.

1. ATP:2-dehydro-3-deoxy-D-gluconate 6-phosphotransferase (rxn01123_c0), EC 2.7.1.178, 2.7.1.45
   ATP + 2-keto-3-deoxygluconate → H+ + ADP + 2-Keto-3-deoxy-6-phosphogluconate  (cytosol)
   Genes: NC_004663_1_496

2. 2-dehydro-3-deoxy-D-gluconate-6-phosphate D-glyceraldehyde-3-phosphate-lyase (rxn03884_c0), EC 4.1.2.55, 4.1.2.14
   2-Keto-3-deoxy-6-phosphogluconate ⇌ Pyruvate + Glyceraldehyde3-phosphate  (cytosol)

3. 2-dehydro-3-deoxy-D-galactonate-6-phosphate D-glyceraldehyde-3-phosphate-lyase (pyruvate-forming) (rxn00783_c0), EC 4.1.2.55, 4.1.2.14
   2-Dehydro-3-deoxy-D-galactonate 6-phosphate ⇌ Pyruvate + Glyceraldehyde3-phosphate  (cytosol)

4. D-4-Hydroxy-2-oxoglutarate glyoxylate-lyase (rxn15044_c0), EC 4.1.1.112
   (2R)-2-hydroxy-4-oxopentanedioate ⇌ Pyruvate + Glyoxalate  (cytosol)
   Genes: NC_004663_1_1732 or NC_004663_1_1739

5. 2-Dehydro-3-deoxy-D-gluconate:NAD+ 5-oxidoreductase (rxn01124_c0), EC 1.1.1.125
   NAD + 2-keto-3-deoxygluconate ⇌ H+ + NADH + 2,5-Diketo-3-deoxy-D-gluconate  (cytosol)
   Genes: NC_004663_1_3312

6. 5-Dehydro-4-deoxy-D-glucuronate ketol-isomerase (rxn03043_c0), EC 5.3.1.17
   5-Dehydro-4-deoxy-D-glucuronate ⇌ 2,5-Diketo-3-deoxy-D-gluconate  (cytosol)
   Genes: NC_004663_1_3311 or NC_004663_1_4212

7. 4-deoxy-L-threo-5-hexulose uronate isomerase (rxn11039_c0), EC 5.3.1.17
   5-keto-4-deoxyuronate ⇌ 2,5-diketo-3-deoxygluconate  (cytosol)
   Genes: NC_004663_1_3311 or NC_004663_1_4212

8. ATP:2-dehydro-3-deoxy-D-gluconate 6-phosphotransferase (rxn15220_c0), EC 2.7.1.178, 2.7.1.45
   ATP + 2-keto-3-deoxygluconate → H+ + ADP + 2-Dehydro-3-deoxy-D-galactonate 6-phosphate  (cytosol)
   Genes: NC_004663_1_496

Genes: NC_004663_1_496, NC_004663_1_3312, NC_004663_1_3311, NC_004663_1_4212, NC_004663_1_1732, NC_004663_1_1739